A KEGG organism pathway
Organism: Nymphaea colorata (blue-petal water lily) (Eukaryotes > Plants > Basal angiosperms > Water-lily family) (part 1 of 12)
The steps and any description are KEGG's general ones. This genome's genes are matched to them by orthology.

## Reaction sequence 1
1) Acetyl-[acyl-carrier protein] + Malonyl-[acyl-carrier protein] <=> Acetoacetyl-[acp]. Acetyl-[acyl-carrier protein] + Malonyl-[acyl-carrier protein] <=> Acetoacetyl-[acp] + CO2 + Acyl-carrier protein (R04355, EC 2.3.1.179). Catalysed by 3-oxoacyl-[acyl-carrier-protein] synthase II: 116254578, 116255539, 116261298, 116263809, 116264262.
2) Acetoacetyl-[acp] <=> (3R)-3-Hydroxybutanoyl-[acyl-carrier protein]. (3R)-3-Hydroxybutanoyl-[acyl-carrier protein] + NADP+ <=> Acetoacetyl-[acp] + NADPH + H+ (R04533, EC 1.1.1.100). Catalysed by 3-oxoacyl-[acyl-carrier protein] reductase: 116246952, 116247867, 116264358.
3) (3R)-3-Hydroxybutanoyl-[acyl-carrier protein] <=> But-2-enoyl-[acyl-carrier protein]. (3R)-3-Hydroxybutanoyl-[acyl-carrier protein] <=> But-2-enoyl-[acyl-carrier protein] + H2O (R04428, EC 4.2.1.59). Catalysed by 3-hydroxyacyl-[acyl-carrier-protein] dehydratase: 116259030.
4) But-2-enoyl-[acyl-carrier protein] <=> Butyryl-[acp]. Butyryl-[acp] + NAD+ <=> But-2-enoyl-[acyl-carrier protein] + NADH + H+ (R04429, EC 1.3.1.9). Catalysed by enoyl-[acyl-carrier protein] reductase I: 116256870, 116261443. Alternatively: Butyryl-[acp] + NADP+ <=> But-2-enoyl-[acyl-carrier protein] + NADPH + H+ (R04430, EC 1.3.1.10, 1.3.1.-). Catalysed by enoyl-[acyl-carrier protein] reductase I: 116256870, 116261443; mitochondrial enoyl-[acyl-carrier protein] reductase / trans-2-enoyl-CoA reductase: 116254607.
5) Butyryl-[acp] + Malonyl-[acyl-carrier protein] <=> 3-Oxohexanoyl-[acp]. Butyryl-[acp] + Malonyl-[acyl-carrier protein] <=> 3-Oxohexanoyl-[acp] + CO2 + Acyl-carrier protein (R04952, EC 2.3.1.179). Catalysed by 3-oxoacyl-[acyl-carrier-protein] synthase II: 116254578, 116255539, 116261298, 116263809, 116264262.
6) 3-Oxohexanoyl-[acp] <=> (3R)-3-Hydroxyhexanoyl-[acyl-carrier protein]. (3R)-3-Hydroxyhexanoyl-[acyl-carrier protein] + NADP+ <=> 3-Oxohexanoyl-[acp] + NADPH + H+ (R04953, EC 1.1.1.100). Catalysed by 3-oxoacyl-[acyl-carrier protein] reductase: 116246952, 116247867, 116264358.
7) (3R)-3-Hydroxyhexanoyl-[acyl-carrier protein] <=> trans-Hex-2-enoyl-[acp]. (3R)-3-Hydroxyhexanoyl-[acyl-carrier protein] <=> trans-Hex-2-enoyl-[acp] + H2O (R04954, EC 4.2.1.59). Catalysed by 3-hydroxyacyl-[acyl-carrier-protein] dehydratase: 116259030.
8) trans-Hex-2-enoyl-[acp] <=> Hexanoyl-[acp]. Hexanoyl-[acp] + NAD+ <=> trans-Hex-2-enoyl-[acp] + NADH + H+ (R04955, EC 1.3.1.9). Catalysed by enoyl-[acyl-carrier protein] reductase I: 116256870, 116261443. Alternatively: Hexanoyl-[acp] + NADP+ <=> trans-Hex-2-enoyl-[acp] + NADPH + H+ (R04956, EC 1.3.1.10, 1.3.1.-). Catalysed by enoyl-[acyl-carrier protein] reductase I: 116256870, 116261443; mitochondrial enoyl-[acyl-carrier protein] reductase / trans-2-enoyl-CoA reductase: 116254607.
9) Hexanoyl-[acp] + Malonyl-[acyl-carrier protein] <=> 3-Oxooctanoyl-[acp]. Hexanoyl-[acp] + Malonyl-[acyl-carrier protein] <=> 3-Oxooctanoyl-[acp] + CO2 + Acyl-carrier protein (R04957, EC 2.3.1.179). Catalysed by 3-oxoacyl-[acyl-carrier-protein] synthase II: 116254578, 116255539, 116261298, 116263809, 116264262.
10) 3-Oxooctanoyl-[acp] <=> (3R)-3-Hydroxyoctanoyl-[acyl-carrier protein]. (3R)-3-Hydroxyoctanoyl-[acyl-carrier protein] + NADP+ <=> 3-Oxooctanoyl-[acp] + NADPH + H+ (R04536, EC 1.1.1.100). Catalysed by 3-oxoacyl-[acyl-carrier protein] reductase: 116246952, 116247867, 116264358.
11) (3R)-3-Hydroxyoctanoyl-[acyl-carrier protein] <=> trans-Oct-2-enoyl-[acp]. (3R)-3-Hydroxyoctanoyl-[acyl-carrier protein] <=> trans-Oct-2-enoyl-[acp] + H2O (R04537, EC 4.2.1.59). Catalysed by 3-hydroxyacyl-[acyl-carrier-protein] dehydratase: 116259030.
12) trans-Oct-2-enoyl-[acp] <=> Octanoyl-[acp]. Octanoyl-[acp] + NAD+ <=> trans-Oct-2-enoyl-[acp] + NADH + H+ (R04958, EC 1.3.1.9). Catalysed by enoyl-[acyl-carrier protein] reductase I: 116256870, 116261443. Alternatively: Octanoyl-[acp] + NADP+ <=> trans-Oct-2-enoyl-[acp] + NADPH + H+ (R04959, EC 1.3.1.10, 1.3.1.-). Catalysed by enoyl-[acyl-carrier protein] reductase I: 116256870, 116261443; mitochondrial enoyl-[acyl-carrier protein] reductase / trans-2-enoyl-CoA reductase: 116254607.
13) Octanoyl-[acp] + Malonyl-[acyl-carrier protein] <=> 3-Oxodecanoyl-[acp]. Octanoyl-[acp] + Malonyl-[acyl-carrier protein] <=> 3-Oxodecanoyl-[acp] + CO2 + Acyl-carrier protein (R04960, EC 2.3.1.179). Catalysed by 3-oxoacyl-[acyl-carrier-protein] synthase II: 116254578, 116255539, 116261298, 116263809, 116264262.
14) 3-Oxodecanoyl-[acp] <=> (3R)-3-Hydroxydecanoyl-[acyl-carrier protein]. (3R)-3-Hydroxydecanoyl-[acyl-carrier protein] + NADP+ <=> 3-Oxodecanoyl-[acp] + NADPH (R04534, EC 1.1.1.100). Catalysed by 3-oxoacyl-[acyl-carrier protein] reductase: 116246952, 116247867, 116264358.
15) (3R)-3-Hydroxydecanoyl-[acyl-carrier protein] <=> trans-Dec-2-enoyl-[acp]. (3R)-3-Hydroxydecanoyl-[acyl-carrier protein] <=> trans-Dec-2-enoyl-[acp] + H2O (R04535, EC 4.2.1.59). Catalysed by 3-hydroxyacyl-[acyl-carrier-protein] dehydratase: 116259030.
16) trans-Dec-2-enoyl-[acp] <=> Decanoyl-[acp]. Decanoyl-[acp] + NAD+ <=> trans-Dec-2-enoyl-[acp] + NADH + H+ (R04961, EC 1.3.1.9). Catalysed by enoyl-[acyl-carrier protein] reductase I: 116256870, 116261443. Alternatively: Decanoyl-[acp] + NADP+ <=> trans-Dec-2-enoyl-[acp] + NADPH + H+ (R04962, EC 1.3.1.10, 1.3.1.-). Catalysed by enoyl-[acyl-carrier protein] reductase I: 116256870, 116261443; mitochondrial enoyl-[acyl-carrier protein] reductase / trans-2-enoyl-CoA reductase: 116254607.
17) Decanoyl-[acp] + Malonyl-[acyl-carrier protein] <=> 3-Oxododecanoyl-[acp]. Decanoyl-[acp] + Malonyl-[acyl-carrier protein] <=> 3-Oxododecanoyl-[acp] + CO2 + Acyl-carrier protein (R04963, EC 2.3.1.179). Catalysed by 3-oxoacyl-[acyl-carrier-protein] synthase II: 116254578, 116255539, 116261298, 116263809, 116264262.
18) 3-Oxododecanoyl-[acp] <=> (3R)-3-Hydroxydodecanoyl-[acyl-carrier protein]. (3R)-3-Hydroxydodecanoyl-[acyl-carrier protein] + NADP+ <=> 3-Oxododecanoyl-[acp] + NADPH + H+ (R04964, EC 1.1.1.100). Catalysed by 3-oxoacyl-[acyl-carrier protein] reductase: 116246952, 116247867, 116264358.
19) (3R)-3-Hydroxydodecanoyl-[acyl-carrier protein] <=> trans-Dodec-2-enoyl-[acp]. (3R)-3-Hydroxydodecanoyl-[acyl-carrier protein] <=> trans-Dodec-2-enoyl-[acp] + H2O (R04965, EC 4.2.1.59). Catalysed by 3-hydroxyacyl-[acyl-carrier-protein] dehydratase: 116259030.
20) trans-Dodec-2-enoyl-[acp] <=> Dodecanoyl-[acyl-carrier protein]. Dodecanoyl-[acyl-carrier protein] + NAD+ <=> trans-Dodec-2-enoyl-[acp] + NADH + H+ (R04724, EC 1.3.1.9). Catalysed by enoyl-[acyl-carrier protein] reductase I: 116256870, 116261443. Alternatively: Dodecanoyl-[acyl-carrier protein] + NADP+ <=> trans-Dodec-2-enoyl-[acp] + NADPH + H+ (R04725, EC 1.3.1.10, 1.3.1.-). Catalysed by enoyl-[acyl-carrier protein] reductase I: 116256870, 116261443; mitochondrial enoyl-[acyl-carrier protein] reductase / trans-2-enoyl-CoA reductase: 116254607.
21) Dodecanoyl-[acyl-carrier protein] + Malonyl-[acyl-carrier protein] <=> 3-Oxotetradecanoyl-[acp]. Dodecanoyl-[acyl-carrier protein] + Malonyl-[acyl-carrier protein] <=> 3-Oxotetradecanoyl-[acp] + CO2 + Acyl-carrier protein (R04726, EC 2.3.1.179). Catalysed by 3-oxoacyl-[acyl-carrier-protein] synthase II: 116254578, 116255539, 116261298, 116263809, 116264262.
22) 3-Oxotetradecanoyl-[acp] <=> (3R)-3-Hydroxytetradecanoyl-[acyl-carrier protein]. (3R)-3-Hydroxytetradecanoyl-[acyl-carrier protein] + NADP+ <=> 3-Oxotetradecanoyl-[acp] + NADPH + H+ (R04566, EC 1.1.1.100). Catalysed by 3-oxoacyl-[acyl-carrier protein] reductase: 116246952, 116247867, 116264358.
23) (3R)-3-Hydroxytetradecanoyl-[acyl-carrier protein] <=> trans-Tetradec-2-enoyl-[acp]. (3R)-3-Hydroxytetradecanoyl-[acyl-carrier protein] <=> trans-Tetradec-2-enoyl-[acp] + H2O (R04568, EC 4.2.1.59). Catalysed by 3-hydroxyacyl-[acyl-carrier-protein] dehydratase: 116259030.
24) trans-Tetradec-2-enoyl-[acp] <=> Tetradecanoyl-[acp]. Tetradecanoyl-[acp] + NAD+ <=> trans-Tetradec-2-enoyl-[acp] + NADH + H+ (R04966, EC 1.3.1.9). Catalysed by enoyl-[acyl-carrier protein] reductase I: 116256870, 116261443. Alternatively: Tetradecanoyl-[acp] + NADP+ <=> trans-Tetradec-2-enoyl-[acp] + NADPH + H+ (R04967, EC 1.3.1.10, 1.3.1.-). Catalysed by enoyl-[acyl-carrier protein] reductase I: 116256870, 116261443; mitochondrial enoyl-[acyl-carrier protein] reductase / trans-2-enoyl-CoA reductase: 116254607.
25) Tetradecanoyl-[acp] + Malonyl-[acyl-carrier protein] <=> 3-Oxohexadecanoyl-[acp]. Tetradecanoyl-[acp] + Malonyl-[acyl-carrier protein] <=> 3-Oxohexadecanoyl-[acp] + CO2 + Acyl-carrier protein (R04968, EC 2.3.1.179). Catalysed by 3-oxoacyl-[acyl-carrier-protein] synthase II: 116254578, 116255539, 116261298, 116263809, 116264262.
26) 3-Oxohexadecanoyl-[acp] <=> (3R)-3-Hydroxypalmitoyl-[acyl-carrier protein]. (3R)-3-Hydroxypalmitoyl-[acyl-carrier protein] + NADP+ <=> 3-Oxohexadecanoyl-[acp] + NADPH + H+ (R04543, EC 1.1.1.100). Catalysed by 3-oxoacyl-[acyl-carrier protein] reductase: 116246952, 116247867, 116264358.
27) (3R)-3-Hydroxypalmitoyl-[acyl-carrier protein] <=> trans-Hexadec-2-enoyl-[acp]. (3R)-3-Hydroxypalmitoyl-[acyl-carrier protein] <=> trans-Hexadec-2-enoyl-[acp] + H2O (R04544, EC 4.2.1.59). Catalysed by 3-hydroxyacyl-[acyl-carrier-protein] dehydratase: 116259030.
28) trans-Hexadec-2-enoyl-[acp] <=> Hexadecanoyl-[acp]. Hexadecanoyl-[acp] + NAD+ <=> trans-Hexadec-2-enoyl-[acp] + NADH + H+ (R04969, EC 1.3.1.9). Catalysed by enoyl-[acyl-carrier protein] reductase I: 116256870, 116261443. Alternatively: Hexadecanoyl-[acp] + NADP+ <=> trans-Hexadec-2-enoyl-[acp] + NADPH + H+ (R04970, EC 1.3.1.10, 1.3.1.-). Catalysed by enoyl-[acyl-carrier protein] reductase I: 116256870, 116261443; mitochondrial enoyl-[acyl-carrier protein] reductase / trans-2-enoyl-CoA reductase: 116254607.

## Reaction sequence 2
1) Palmitoyl-CoA <=> trans-Hexadec-2-enoyl-CoA. Palmitoyl-CoA + FAD <=> trans-Hexadec-2-enoyl-CoA + FADH2 (R01279, EC 1.3.3.6). Catalysed by acyl-CoA oxidase: 116244843, 116245310, 116252729, 116252984, 116259252.
2) trans-Hexadec-2-enoyl-CoA <=> (S)-3-Hydroxyhexadecanoyl-CoA. (S)-3-Hydroxyhexadecanoyl-CoA <=> trans-Hexadec-2-enoyl-CoA + H2O (R04738, EC 4.2.1.17). Catalysed by enoyl-CoA hydratase: 116263230; enoyl-CoA hydratase/3-hydroxyacyl-CoA dehydrogenase: 116261219, 116262432.
3) (S)-3-Hydroxyhexadecanoyl-CoA <=> 3-Oxopalmitoyl-CoA. (S)-3-Hydroxyhexadecanoyl-CoA + NAD+ <=> 3-Oxopalmitoyl-CoA + NADH + H+ (R04737, EC 1.1.1.211, 1.1.1.35). Catalysed by enoyl-CoA hydratase/3-hydroxyacyl-CoA dehydrogenase: 116261219, 116262432.
4) 3-Oxopalmitoyl-CoA <=> Tetradecanoyl-CoA + Acetyl-CoA. Tetradecanoyl-CoA + Acetyl-CoA <=> CoA + 3-Oxopalmitoyl-CoA (R03991, EC 2.3.1.16). Catalysed by acetyl-CoA acyltransferase 1: 116245061, 116253541, 116265507.
5) Tetradecanoyl-CoA <=> trans-Tetradec-2-enoyl-CoA. Tetradecanoyl-CoA + FAD <=> trans-Tetradec-2-enoyl-CoA + FADH2 (R03990, EC 1.3.3.6). Catalysed by acyl-CoA oxidase: 116244843, 116245310, 116252729, 116252984, 116259252.
6) trans-Tetradec-2-enoyl-CoA <=> (S)-3-Hydroxytetradecanoyl-CoA. (S)-3-Hydroxytetradecanoyl-CoA <=> trans-Tetradec-2-enoyl-CoA + H2O (R04740, EC 4.2.1.17). Catalysed by enoyl-CoA hydratase: 116263230; enoyl-CoA hydratase/3-hydroxyacyl-CoA dehydrogenase: 116261219, 116262432.
7) (S)-3-Hydroxytetradecanoyl-CoA <=> 3-Oxotetradecanoyl-CoA. (S)-3-Hydroxytetradecanoyl-CoA + NAD+ <=> 3-Oxotetradecanoyl-CoA + NADH (R04739, EC 1.1.1.211, 1.1.1.35). Catalysed by enoyl-CoA hydratase/3-hydroxyacyl-CoA dehydrogenase: 116261219, 116262432.
8) 3-Oxotetradecanoyl-CoA <=> Lauroyl-CoA + Acetyl-CoA. Lauroyl-CoA + Acetyl-CoA <=> CoA + 3-Oxotetradecanoyl-CoA (R03858, EC 2.3.1.16). Catalysed by acetyl-CoA acyltransferase 1: 116245061, 116253541, 116265507.
9) Lauroyl-CoA <=> 2-trans-Dodecenoyl-CoA. Lauroyl-CoA + FAD <=> 2-trans-Dodecenoyl-CoA + FADH2 (R03857, EC 1.3.3.6). Catalysed by acyl-CoA oxidase: 116244843, 116245310, 116252729, 116252984, 116259252.
10) 2-trans-Dodecenoyl-CoA <=> (S)-3-Hydroxydodecanoyl-CoA. (S)-3-Hydroxydodecanoyl-CoA <=> 2-trans-Dodecenoyl-CoA + H2O (R04170, EC 4.2.1.17). Catalysed by enoyl-CoA hydratase: 116263230; enoyl-CoA hydratase/3-hydroxyacyl-CoA dehydrogenase: 116261219, 116262432.
11) (S)-3-Hydroxydodecanoyl-CoA <=> 3-Oxododecanoyl-CoA. (S)-3-Hydroxydodecanoyl-CoA + NAD+ <=> 3-Oxododecanoyl-CoA + NADH + H+ (R04741, EC 1.1.1.211, 1.1.1.35). Catalysed by enoyl-CoA hydratase/3-hydroxyacyl-CoA dehydrogenase: 116261219, 116262432.
12) 3-Oxododecanoyl-CoA <=> Decanoyl-CoA + Acetyl-CoA. Decanoyl-CoA + Acetyl-CoA <=> CoA + 3-Oxododecanoyl-CoA (R04742, EC 2.3.1.16). Catalysed by acetyl-CoA acyltransferase 1: 116245061, 116253541, 116265507.
13) Decanoyl-CoA <=> trans-Dec-2-enoyl-CoA. Decanoyl-CoA + FAD <=> trans-Dec-2-enoyl-CoA + FADH2 (R04754, EC 1.3.3.6). Catalysed by acyl-CoA oxidase: 116244843, 116245310, 116252729, 116252984, 116259252.
14) trans-Dec-2-enoyl-CoA <=> (S)-Hydroxydecanoyl-CoA. (S)-Hydroxydecanoyl-CoA <=> trans-Dec-2-enoyl-CoA + H2O (R04744, EC 4.2.1.17). Catalysed by enoyl-CoA hydratase: 116263230; enoyl-CoA hydratase/3-hydroxyacyl-CoA dehydrogenase: 116261219, 116262432.
15) (S)-Hydroxydecanoyl-CoA <=> 3-Oxodecanoyl-CoA. (S)-Hydroxydecanoyl-CoA + NAD+ <=> 3-Oxodecanoyl-CoA + NADH + H+ (R04743, EC 1.1.1.211, 1.1.1.35). Catalysed by enoyl-CoA hydratase/3-hydroxyacyl-CoA dehydrogenase: 116261219, 116262432.
16) 3-Oxodecanoyl-CoA <=> Octanoyl-CoA + Acetyl-CoA. Octanoyl-CoA + Acetyl-CoA <=> CoA + 3-Oxodecanoyl-CoA (R03778, EC 2.3.1.16). Catalysed by acetyl-CoA acyltransferase 1: 116245061, 116253541, 116265507.
17) Octanoyl-CoA <=> trans-Oct-2-enoyl-CoA. Octanoyl-CoA + FAD <=> trans-Oct-2-enoyl-CoA + FADH2 (R03777, EC 1.3.3.6). Catalysed by acyl-CoA oxidase: 116244843, 116245310, 116252729, 116252984, 116259252.
18) trans-Oct-2-enoyl-CoA <=> (S)-3-Hydroxyoctanoyl-CoA. (S)-3-Hydroxyoctanoyl-CoA <=> trans-Oct-2-enoyl-CoA + H2O (R04746, EC 4.2.1.17). Catalysed by enoyl-CoA hydratase: 116263230; enoyl-CoA hydratase/3-hydroxyacyl-CoA dehydrogenase: 116261219, 116262432.
19) (S)-3-Hydroxyoctanoyl-CoA <=> 3-Oxooctanoyl-CoA. (S)-3-Hydroxyoctanoyl-CoA + NAD+ <=> 3-Oxooctanoyl-CoA + NADH + H+ (R04745, EC 1.1.1.211, 1.1.1.35). Catalysed by enoyl-CoA hydratase/3-hydroxyacyl-CoA dehydrogenase: 116261219, 116262432.
20) 3-Oxooctanoyl-CoA <=> Hexanoyl-CoA + Acetyl-CoA. Hexanoyl-CoA + Acetyl-CoA <=> CoA + 3-Oxooctanoyl-CoA (R04747, EC 2.3.1.16). Catalysed by acetyl-CoA acyltransferase 1: 116245061, 116253541, 116265507.
21) Hexanoyl-CoA <=> trans-Hex-2-enoyl-CoA. Hexanoyl-CoA + FAD <=> trans-Hex-2-enoyl-CoA + FADH2 (R04751, EC 1.3.3.6). Catalysed by acyl-CoA oxidase: 116244843, 116245310, 116252729, 116252984, 116259252.
22) trans-Hex-2-enoyl-CoA <=> (S)-Hydroxyhexanoyl-CoA. (S)-Hydroxyhexanoyl-CoA <=> trans-Hex-2-enoyl-CoA + H2O (R04749, EC 4.2.1.17). Catalysed by enoyl-CoA hydratase: 116263230; enoyl-CoA hydratase/3-hydroxyacyl-CoA dehydrogenase: 116261219, 116262432.
23) (S)-Hydroxyhexanoyl-CoA <=> 3-Oxohexanoyl-CoA. (S)-Hydroxyhexanoyl-CoA + NAD+ <=> 3-Oxohexanoyl-CoA + NADH + H+ (R04748, EC 1.1.1.211, 1.1.1.35). Catalysed by enoyl-CoA hydratase/3-hydroxyacyl-CoA dehydrogenase: 116261219, 116262432.
24) 3-Oxohexanoyl-CoA <=> Butanoyl-CoA + Acetyl-CoA. Acetyl-CoA + Butanoyl-CoA <=> CoA + 3-Oxohexanoyl-CoA (R01177, EC 2.3.1.16, 2.3.1.9). Catalysed by acetyl-CoA C-acetyltransferase: 116250856, 116259146; acetyl-CoA acyltransferase 1: 116245061, 116253541, 116265507.
25) Butanoyl-CoA <=> Crotonoyl-CoA. Butanoyl-CoA + FAD <=> FADH2 + Crotonoyl-CoA (R01175, EC 1.3.3.6). Catalysed by acyl-CoA oxidase: 116244843, 116245310, 116252729, 116252984, 116259252.
26) Crotonoyl-CoA <=> (S)-3-Hydroxybutanoyl-CoA. (S)-3-Hydroxybutanoyl-CoA <=> Crotonoyl-CoA + H2O (R03026, EC 4.2.1.17). Catalysed by enoyl-CoA hydratase: 116263230; enoyl-CoA hydratase/3-hydroxyacyl-CoA dehydrogenase: 116261219, 116262432.
27) (S)-3-Hydroxybutanoyl-CoA <=> Acetoacetyl-CoA. (S)-3-Hydroxybutanoyl-CoA + NAD+ <=> Acetoacetyl-CoA + NADH + H+ (R01975, EC 1.1.1.35). Catalysed by enoyl-CoA hydratase/3-hydroxyacyl-CoA dehydrogenase: 116261219, 116262432.
28) Acetoacetyl-CoA <=> Acetyl-CoA. 2 Acetyl-CoA <=> CoA + Acetoacetyl-CoA (R00238, EC 2.3.1.16, 2.3.1.9). Catalysed by acetyl-CoA C-acetyltransferase: 116250856, 116259146; acetyl-CoA acyltransferase 1: 116245061, 116253541, 116265507.

## Reaction sequence 3 (genes listed for only part of it)
1) (S)-2,3-Epoxysqualene <=> Cycloartenol (R03200, EC 5.4.99.8). Catalysed by cycloartenol synthase: 116266808, 116266810, 116266844, 116266870, 116266876, 116266909.
2) Cycloartenol <=> 24-Methylidenecycloartanol. Cycloartenol + S-Adenosyl-L-methionine <=> 24-Methylidenecycloartanol + S-Adenosyl-L-homocysteine (R07481, EC 2.1.1.41). Catalysed by sterol 24-C-methyltransferase: 116249160.
3) 24-Methylidenecycloartanol <=> 3beta-Hydroxy-4beta,14alpha-dimethyl-9beta,19-cyclo-5alpha-ergost-24(24(1))-en-4alpha-carboxylate. 24-Methylidenecycloartanol + 6 Ferrocytochrome b5 + 3 Oxygen + 6 H+ <=> 3beta-Hydroxy-4beta,14alpha-dimethyl-9beta,19-cyclo-5alpha-ergost-24(24(1))-en-4alpha-carboxylate + 6 Ferricytochrome b5 + 4 H2O (R12377, EC 1.14.18.10). Catalysed by plant 4,4-dimethylsterol C-4alpha-methyl-monooxygenase: 116247288, 116262006, 116262605, 116262607.
4) 3beta-Hydroxy-4beta,14alpha-dimethyl-9beta,19-cyclo-5alpha-ergost-24(24(1))-en-4alpha-carboxylate <=> Cycloeucalenone. 3beta-Hydroxy-4beta,14alpha-dimethyl-9beta,19-cyclo-5alpha-ergost-24(24(1))-en-4alpha-carboxylate + NAD+ <=> Cycloeucalenone + NADH + CO2 + H+ (R12371, EC 1.1.1.418). Catalysed by plant 3beta-hydroxysteroid-4alpha-carboxylate 3-dehydrogenase: 116246422, 116248785, 116267192.
5) Cycloeucalenone <=> Cycloeucalenol. Reaction R12399. No gene is listed for this step.
6) Cycloeucalenol <=> Obtusifoliol (R03775, EC 5.5.1.9). Catalysed by cycloeucalenol cycloisomerase: 116260419.
7) Obtusifoliol <=> 4alpha-Methyl-5alpha-ergosta-8,14,24(28)-trien-3beta-ol. Obtusifoliol + 3 [Reduced NADPH---hemoprotein reductase] + 3 Oxygen <=> 4alpha-Methyl-5alpha-ergosta-8,14,24(28)-trien-3beta-ol + Formate + 3 [Oxidized NADPH---hemoprotein reductase] + 4 H2O (R05731, EC 1.14.14.154). Catalysed by sterol 14alpha-demethylase: 116248841, 116257357.
8) 4alpha-Methyl-5alpha-ergosta-8,14,24(28)-trien-3beta-ol <=> 4alpha-Methylfecosterol. 4alpha-Methyl-5alpha-ergosta-8,14,24(28)-trien-3beta-ol + NADPH + H+ <=> 4alpha-Methylfecosterol + NADP+ (R07483, EC 1.3.1.70). Catalysed by Delta14-sterol reductase: 116263708.
9) 4alpha-Methylfecosterol <=> 24-Methylenelophenol (R07484, EC 5.3.3.5). Catalysed by cholestenol Delta-isomerase: 116259015.
10) 24-Methylenelophenol <=> 24-Ethylidenelophenol. S-Adenosyl-L-methionine + 24-Methylenelophenol <=> S-Adenosyl-L-homocysteine + 24-Ethylidenelophenol (R05776, EC 2.1.1.143). Catalysed by 24-methylenesterol C-methyltransferase: 116249168, 116259802.
11) 24-Ethylidenelophenol <=> 4alpha-Carboxy-stigmasta-7,24(24(1))-dien-3beta-ol. 24-Ethylidenelophenol + 6 Ferrocytochrome b5 + 3 Oxygen + 6 H+ <=> 4alpha-Carboxy-stigmasta-7,24(24(1))-dien-3beta-ol + 6 Ferricytochrome b5 + 4 H2O (R12379, EC 1.14.18.11). Catalysed by plant 4alpha-monomethylsterol monooxygenase: 116256758.
12) 4alpha-Carboxy-stigmasta-7,24(24(1))-dien-3beta-ol <=> Avenastenone. 4alpha-Carboxy-stigmasta-7,24(24(1))-dien-3beta-ol + NAD+ <=> Avenastenone + NADH + CO2 + H+ (R12376, EC 1.1.1.418). Catalysed by plant 3beta-hydroxysteroid-4alpha-carboxylate 3-dehydrogenase: 116246422, 116248785, 116267192.
13) Avenastenone <=> Delta7-Avenasterol. Reaction R12401. No gene is listed for this step.
14) Delta7-Avenasterol <=> 5-Dehydroavenasterol. Delta7-Avenasterol + 2 Ferrocytochrome b5 + Oxygen + 2 H+ <=> 5-Dehydroavenasterol + 2 Ferricytochrome b5 + 2 H2O (R07486, EC 1.14.19.20). Catalysed by Delta7-sterol 5-desaturase: 116257087, 116257915, 116263586, 116263587, 116263901, 116263999, 116264814.
15) 5-Dehydroavenasterol <=> Isofucosterol (R07487, EC 1.3.1.21). Catalysed by 7-dehydrocholesterol reductase: 116264959.
16) Isofucosterol <=> beta-Sitosterol. Isofucosterol + NADPH + H+ <=> beta-Sitosterol + NADP+ (R07488, EC 1.3.1.-). Catalysed by Delta24-sterol reductase: 116261058.
17) From the product of step 9: 24-Methylenelophenol <=> 3beta-Hydroxyergosta-7,24(24(1))-dien-4alpha-carboxylate. 24-Methylenelophenol + 6 Ferrocytochrome b5 + 3 Oxygen + 6 H+ <=> 3beta-Hydroxyergosta-7,24(24(1))-dien-4alpha-carboxylate + 6 Ferricytochrome b5 + 4 H2O (R12378, EC 1.14.18.11). Catalysed by plant 4alpha-monomethylsterol monooxygenase: 116256758.
18) 3beta-Hydroxyergosta-7,24(24(1))-dien-4alpha-carboxylate <=> Episterone. 3beta-Hydroxyergosta-7,24(24(1))-dien-4alpha-carboxylate + NAD+ <=> Episterone + NADH + CO2 + H+ (R12375, EC 1.1.1.418). Catalysed by plant 3beta-hydroxysteroid-4alpha-carboxylate 3-dehydrogenase: 116246422, 116248785, 116267192.
19) Episterone <=> Episterol. Reaction R12400. No gene is listed for this step.
20) Episterol <=> 5-Dehydroepisterol. Episterol + 2 Ferrocytochrome b5 + Oxygen + 2 H+ <=> 5-Dehydroepisterol + 2 Ferricytochrome b5 + 2 H2O (R07491, EC 1.14.19.20). Catalysed by Delta7-sterol 5-desaturase: 116257087, 116257915, 116263586, 116263587, 116263901, 116263999, 116264814.
21) 5-Dehydroepisterol <=> 24-Methylenecholesterol (R07492, EC 1.3.1.21). Catalysed by 7-dehydrocholesterol reductase: 116264959.
22) 24-Methylenecholesterol <=> Campesterol. 24-Methylenecholesterol + NADPH + H+ <=> Campesterol + NADP+ (R07493, EC 1.3.1.-). Catalysed by Delta24-sterol reductase: 116261058.

## Reaction sequence 4 (genes listed for only part of it)
1) (9Z,12Z,15Z)-Octadecatrienoic acid <=> 13(S)-HPOT. (9Z,12Z,15Z)-Octadecatrienoic acid + Oxygen <=> 13(S)-HPOT (R07869, EC 1.13.11.12). Catalysed by lipoxygenase: 116246061, 116248569, 116254375, 116259457.
2) 13(S)-HPOT <=> (9Z,15Z)-(13S)-12,13-Epoxyoctadeca-9,11,15-trienoic acid. 13(S)-HPOT <=> (9Z,15Z)-(13S)-12,13-Epoxyoctadeca-9,11,15-trienoic acid + H2O (R07863, EC 4.2.1.92). Catalysed by hydroperoxide dehydratase: 116247140, 116248313, 116251093, 116253555.
3) (9Z,15Z)-(13S)-12,13-Epoxyoctadeca-9,11,15-trienoic acid <=> (9S,13S,15Z)-12-Oxophyto-10,15-dienoate (R03402, EC 5.3.99.6). Catalysed by allene oxide cyclase: 116249215, 116263940, 116263969, 116264569, 116264876.
4) (9S,13S,15Z)-12-Oxophyto-10,15-dienoate <=> (9S,13S,15Z)-12-Oxo-10,11-dihydrophyto-15-enoate. (9S,13S,15Z)-12-Oxo-10,11-dihydrophyto-15-enoate + NADP+ <=> (9S,13S,15Z)-12-Oxophyto-10,15-dienoate + NADPH + H+ (R03401, EC 1.3.1.42). Catalysed by 12-oxophytodienoic acid reductase: 116246099, 116246127, 116250197, 116250220, 116256906, 116256913, 116263121.
5) (9S,13S,15Z)-12-Oxo-10,11-dihydrophyto-15-enoate <=> OPC8-CoA. ATP + (9S,13S,15Z)-12-Oxo-10,11-dihydrophyto-15-enoate + CoA <=> AMP + Diphosphate + OPC8-CoA (R07887, EC 6.2.1.-). Catalysed by OPC-8:0 CoA ligase 1: 116253285, 116253286, 116258011, 116266558, 116267097.
6) OPC8-CoA <=> trans-2-Enoyl-OPC8-CoA. OPC8-CoA + FAD <=> trans-2-Enoyl-OPC8-CoA + FADH2 (R07888, EC 1.3.3.6). Catalysed by acyl-CoA oxidase: 116244843, 116245310, 116252729, 116252984, 116259252.
7) trans-2-Enoyl-OPC8-CoA => 3-Oxo-OPC8-CoA. 3-Hydroxy-OPC8-CoA <=> trans-2-Enoyl-OPC8-CoA + H2O (R07889, EC 4.2.1.17). Catalysed by enoyl-CoA hydratase/3-hydroxyacyl-CoA dehydrogenase: 116261219, 116262432. Alternatively: 3-Hydroxy-OPC8-CoA + NAD+ <=> 3-Oxo-OPC8-CoA + NADH + H+ (R07890, EC 1.1.1.211, 1.1.1.35). Catalysed by enoyl-CoA hydratase/3-hydroxyacyl-CoA dehydrogenase: 116261219, 116262432.
8) 3-Oxo-OPC8-CoA <=> OPC6-CoA. OPC6-CoA + Acetyl-CoA <=> CoA + 3-Oxo-OPC8-CoA (R07891, EC 2.3.1.16). Catalysed by acetyl-CoA acyltransferase 1: 116245061, 116253541, 116265507.
9) OPC6-CoA <=> trans-2-Enoyl-OPC6-CoA. OPC6-CoA + FAD <=> trans-2-Enoyl-OPC6-CoA + FADH2 (R07892, EC 1.3.3.6). Catalysed by acyl-CoA oxidase: 116244843, 116245310, 116252729, 116252984, 116259252.
10) trans-2-Enoyl-OPC6-CoA => 3-Oxo-OPC6-CoA. 3-Hydroxy-OPC6-CoA <=> trans-2-Enoyl-OPC6-CoA + H2O (R07893, EC 4.2.1.17). Catalysed by enoyl-CoA hydratase/3-hydroxyacyl-CoA dehydrogenase: 116261219, 116262432. Alternatively: 3-Hydroxy-OPC6-CoA + NAD+ <=> 3-Oxo-OPC6-CoA + NADH + H+ (R07894, EC 1.1.1.211, 1.1.1.35). Catalysed by enoyl-CoA hydratase/3-hydroxyacyl-CoA dehydrogenase: 116261219, 116262432.
11) 3-Oxo-OPC6-CoA <=> OPC4-CoA. OPC4-CoA + Acetyl-CoA <=> CoA + 3-Oxo-OPC6-CoA (R07895, EC 2.3.1.16). Catalysed by acetyl-CoA acyltransferase 1: 116245061, 116253541, 116265507.
12) OPC4-CoA <=> trans-2-Enoyl-OPC4-CoA. OPC4-CoA + FAD <=> trans-2-Enoyl-OPC4-CoA + FADH2 (R07896, EC 1.3.3.6). Catalysed by acyl-CoA oxidase: 116244843, 116245310, 116252729, 116252984, 116259252.
13) trans-2-Enoyl-OPC4-CoA => 3-Oxo-OPC4-CoA. 3-Hydroxy-OPC4-CoA <=> trans-2-Enoyl-OPC4-CoA + H2O (R07897, EC 4.2.1.17). Catalysed by enoyl-CoA hydratase/3-hydroxyacyl-CoA dehydrogenase: 116261219, 116262432. Alternatively: 3-Hydroxy-OPC4-CoA + NAD+ <=> 3-Oxo-OPC4-CoA + NADH + H+ (R07898, EC 1.1.1.211, 1.1.1.35). Catalysed by enoyl-CoA hydratase/3-hydroxyacyl-CoA dehydrogenase: 116261219, 116262432.
14) 3-Oxo-OPC4-CoA <=> (+)-7-Isojasmonic acid CoA. (+)-7-Isojasmonic acid CoA + Acetyl-CoA <=> CoA + 3-Oxo-OPC4-CoA (R07899, EC 2.3.1.16). Catalysed by acetyl-CoA acyltransferase 1: 116245061, 116253541, 116265507.
15) (+)-7-Isojasmonic acid CoA <=> (+)-7-Isojasmonic acid. Reaction R07902. No gene is listed for this step.

## Reaction sequence 5
1) Dolichyl phosphate <=> N-Acetyl-D-glucosaminyldiphosphodolichol. UDP-N-acetyl-alpha-D-glucosamine + Dolichyl phosphate <=> UMP + N-Acetyl-D-glucosaminyldiphosphodolichol (R05969, EC 2.7.8.15). Catalysed by UDP-N-acetylglucosamine--dolichyl-phosphate N-acetylglucosaminephosphotransferase: 116249299.
2) N-Acetyl-D-glucosaminyldiphosphodolichol <=> N,N'-Chitobiosyldiphosphodolichol. UDP-N-acetyl-D-glucosamine + N-Acetyl-D-glucosaminyldiphosphodolichol <=> UDP + N,N'-Chitobiosyldiphosphodolichol (R05970, EC 2.4.1.141). Catalysed by beta-1,4-N-acetylglucosaminyltransferase: 116256083, 116259304; beta-1,4-N-acetylglucosaminyltransferase: 116252692.
3) N,N'-Chitobiosyldiphosphodolichol <=> (GlcNAc)2 (Man)1 (PP-Dol)1. GDP-D-mannose + N,N'-Chitobiosyldiphosphodolichol <=> GDP + G00003 (R05972, EC 2.4.1.142). Catalysed by beta-1,4-mannosyltransferase: 116263269.
4) (GlcNAc)2 (Man)1 (PP-Dol)1 <=> (GlcNAc)2 (Man)2 (PP-Dol)1. GDP-D-mannose + G00003 <=> GDP + G00004 (R05973, EC 2.4.1.132). Catalysed by alpha-1,3/alpha-1,6-mannosyltransferase: 116247805.
5) (GlcNAc)2 (Man)2 (PP-Dol)1 <=> (GlcNAc)2 (Man)3 (PP-Dol)1. GDP-D-mannose + G00004 <=> GDP + G00005 (R06238, EC 2.4.1.257). Catalysed by alpha-1,3/alpha-1,6-mannosyltransferase: 116247805.
6) (GlcNAc)2 (Man)3 (PP-Dol)1 <=> (GlcNAc)2 (Man)4 (PP-Dol)1. G00005 + GDP-D-mannose <=> G10526 + GDP (R06127, EC 2.4.1.131). Catalysed by alpha-1,2-mannosyltransferase: 116246141.
7) (GlcNAc)2 (Man)4 (PP-Dol)1 <=> (GlcNAc)2 (Man)5 (PP-Dol)1. G10526 + GDP-D-mannose <=> G00006 + GDP (R06128, EC 2.4.1.131). Catalysed by alpha-1,2-mannosyltransferase: 116246141.
8) (GlcNAc)2 (Man)5 (PP-Dol)1 <=> (GlcNAc)2 (Man)6 (PP-Dol)1. Dolichyl phosphate D-mannose + G00006 <=> Dolichyl phosphate + G10595 (R06258, EC 2.4.1.258). Catalysed by alpha-1,3-mannosyltransferase: 116254698.
9) (GlcNAc)2 (Man)6 (PP-Dol)1 <=> (GlcNAc)2 (Man)7 (PP-Dol)1. Dolichyl phosphate D-mannose + G10595 <=> Dolichyl phosphate + G10596 (R06259, EC 2.4.1.259). Catalysed by alpha-1,2-mannosyltransferase: 116267236.
10) (GlcNAc)2 (Man)7 (PP-Dol)1 <=> (GlcNAc)2 (Man)8 (PP-Dol)1. Dolichyl phosphate D-mannose + G10596 <=> Dolichyl phosphate + G10597 (R06260, EC 2.4.1.260). Catalysed by alpha-1,6-mannosyltransferase: 116252677.
11) (GlcNAc)2 (Man)8 (PP-Dol)1 <=> (GlcNAc)2 (Man)9 (PP-Dol)1. Dolichyl phosphate D-mannose + G10597 <=> Dolichyl phosphate + G00007 (R06261, EC 2.4.1.261). Catalysed by alpha-1,2-mannosyltransferase: 116267236.
12) From the substrate of step 1: Dolichyl phosphate <=> Dolichyl beta-D-glucosyl phosphate. UDP-glucose + Dolichyl phosphate <=> UDP + Dolichyl beta-D-glucosyl phosphate (R01005, EC 2.4.1.117). Catalysed by dolichyl-phosphate beta-glucosyltransferase: 116254310.
13) Dolichyl beta-D-glucosyl phosphate + (GlcNAc)2 (Man)9 (PP-Dol)1 <=> (Glc)1 (GlcNAc)2 (Man)9 (PP-Dol)1. Dolichyl D-glucosyl phosphate + G00007 <=> Dolichyl phosphate + G10598 (R06262, EC 2.4.1.267). Catalysed by alpha-1,3-glucosyltransferase: 116248901.
14) (Glc)1 (GlcNAc)2 (Man)9 (PP-Dol)1 <=> (Glc)2 (GlcNAc)2 (Man)9 (PP-Dol)1. Dolichyl D-glucosyl phosphate + G10598 <=> Dolichyl phosphate + G10599 (R06263, EC 2.4.1.265). Catalysed by alpha-1,3-glucosyltransferase: 116266064.
15) (Glc)2 (GlcNAc)2 (Man)9 (PP-Dol)1 <=> (Glc)3 (GlcNAc)2 (Man)9 (PP-Dol)1. Dolichyl D-glucosyl phosphate + G10599 <=> Dolichyl phosphate + G00008 (R06264, EC 2.4.1.256). Catalysed by alpha-1,2-glucosyltransferase: 116254944, 116268050.

## Reaction sequence 6
1) CO2 + D-Ribulose 1,5-bisphosphate <=> 3-Phospho-D-glycerate. D-Ribulose 1,5-bisphosphate + CO2 + H2O <=> 2 3-Phospho-D-glycerate (R00024, EC 4.1.1.39). Catalysed by ribulose-bisphosphate carboxylase large chain: 126409399, 126409623, rbcL (67273251); ribulose-bisphosphate carboxylase small chain: 116257560, 116262853, 116263812.
2) 3-Phospho-D-glycerate <=> 3-Phospho-D-glyceroyl phosphate. ATP + 3-Phospho-D-glycerate <=> ADP + 3-Phospho-D-glyceroyl phosphate (R01512, EC 2.7.2.3). Catalysed by phosphoglycerate kinase: 116264415, 116264687, 116265252, 116265740, 116267542.
3) 3-Phospho-D-glyceroyl phosphate <=> D-Glyceraldehyde 3-phosphate. D-Glyceraldehyde 3-phosphate + Orthophosphate + NAD+ <=> 3-Phospho-D-glyceroyl phosphate + NADH + H+ (R01061, EC 1.2.1.12). Catalysed by glyceraldehyde 3-phosphate dehydrogenase (phosphorylating): 116248411, 116250500, 116253732, 116266280. Alternatively: D-Glyceraldehyde 3-phosphate + Orthophosphate + NADP+ <=> 3-Phospho-D-glyceroyl phosphate + NADPH + H+ (R01063, EC 1.2.1.13). Catalysed by glyceraldehyde-3-phosphate dehydrogenase (NADP+) (phosphorylating): 116247479, 116257530, 116261011.
4) D-Glyceraldehyde 3-phosphate <=> Glycerone phosphate (R01015, EC 5.3.1.1). Catalysed by triosephosphate isomerase (TIM): 116248995, 116255379, 116260489.
5) D-Glyceraldehyde 3-phosphate + Glycerone phosphate <=> D-Fructose 1,6-bisphosphate. D-Fructose 1,6-bisphosphate <=> Glycerone phosphate + D-Glyceraldehyde 3-phosphate (R01068, EC 4.1.2.13). Catalysed by fructose-bisphosphate aldolase, class I: 116248331, 116248592, 116251408, 116259263, 116259725, 116261348, 116264207, 116264378.
6) D-Fructose 1,6-bisphosphate <=> D-Fructose 6-phosphate. D-Fructose 1,6-bisphosphate + H2O <=> D-Fructose 6-phosphate + Orthophosphate (R00762, EC 3.1.3.11). Catalysed by fructose-1,6-bisphosphatase I: 116250690, 116255130, 116266960.
7) D-Fructose 6-phosphate + D-Glyceraldehyde 3-phosphate <=> D-Erythrose 4-phosphate + D-Xylulose 5-phosphate (R01067, EC 2.2.1.1). Catalysed by transketolase: 116262434, 116265413.
8) D-Erythrose 4-phosphate + Glycerone phosphate <=> Sedoheptulose 1,7-bisphosphate. Sedoheptulose 1,7-bisphosphate <=> Glycerone phosphate + D-Erythrose 4-phosphate (R01829, EC 4.1.2.13). Catalysed by fructose-bisphosphate aldolase, class I: 116248331, 116248592, 116251408, 116259263, 116259725, 116261348, 116264207, 116264378.

This pathway is Metabolic pathways - Nymphaea colorata (blue-petal water lily).
KEGG pathway ncol01100
Class: Pathway map
